One subsystem of KBase model GCF_001700965.1, a genome-scale metabolic model of Stenotrophomonas nitritireducens: 24 reactions and 14 genes.
The model file names no subsystems; reactions are grouped by the subsystem or pathway that their identifiers have in BiGG, VMH, KEGG or MetaCyc, so a group may be only a fragment of its pathway.

1. Cob(1)alamin transport via ABC system, EC 3.6.3.33
   H2O [cytosol] + ATP [cytosol] + Cbl [extracellular space] -> ADP [cytosol] + Phosphate [cytosol] + H+ [cytosol] + Cbl [cytosol]
   Genes: BCV67_RS12520

2. Lysine/Cadaverine antiporter
   L-Lysine [extracellular space] + H+ [extracellular space] + Cadaverine [cytosol] <-> L-Lysine [cytosol] + H+ [cytosol] + Cadaverine [extracellular space]
   Genes: BCV67_RS15925

3. D-glucosamine transport via PEP:Pyr PTS
   Phosphoenolpyruvate [cytosol] + GLUM [extracellular space] <-> Pyruvate [cytosol] + D-Glucosamine phosphate [cytosol]
   Genes: BCV67_RS15145

4. D-fructose transport via PEP:Pyr PTS
   Phosphoenolpyruvate [cytosol] + D-Fructose [extracellular space] <-> Pyruvate [cytosol] + D-fructose-1-phosphate [cytosol]
   Genes: BCV67_RS15145

5. mannitol transport via PEP:Pyr PTS
   Phosphoenolpyruvate [cytosol] + D-Mannitol [extracellular space] <-> Pyruvate [cytosol] + D-mannitol-1-phosphate [cytosol]
   Genes: BCV67_RS15145

6. maltose transport via PEP:Pyr PTS
   Phosphoenolpyruvate [cytosol] + Maltose [extracellular space] <-> Pyruvate [cytosol] + maltose-6-phosphate [cytosol]
   Genes: BCV67_RS15145

7. sucrose transport via PEP:Pyr PTS
   Phosphoenolpyruvate [cytosol] + Sucrose [extracellular space] <-> Pyruvate [cytosol] + 6-Phosphosucrose [cytosol]
   Genes: BCV67_RS15145

8. Galactitol transport via PEP:Pyr PTS
   Phosphoenolpyruvate [cytosol] + Dulcose [extracellular space] <-> Pyruvate [cytosol] + Galactitol 1-phosphate [cytosol]
   Genes: BCV67_RS15145

9. N-Acetyl-D-glucosamine transport via PEP:Pyr PTS
   Phosphoenolpyruvate [cytosol] + N-Acetyl-D-glucosamine [extracellular space] <-> Pyruvate [cytosol] + N-Acetyl-D-glucosamine 6-phosphate [cytosol]
   Genes: BCV67_RS15145

10. arbutin transport via PEP:Pyr PTS
   Phosphoenolpyruvate [cytosol] + Ursin [extracellular space] <-> Pyruvate [cytosol] + Arbutin-6P [cytosol]
   Genes: BCV67_RS15145

11. D-sorbitol transport via PEP:Pyr PTS
   Phosphoenolpyruvate [cytosol] + Sorbitol [extracellular space] <-> Pyruvate [cytosol] + Sorbitol 6-phosphate [cytosol]
   Genes: BCV67_RS15145

12. D-mannose transport via PEP:Pyr PTS
   Phosphoenolpyruvate [cytosol] + D-Mannose [extracellular space] <-> Pyruvate [cytosol] + D-mannose-6-phosphate [cytosol]
   Genes: BCV67_RS15145

13. D-glucose transport via PEP:Pyr PTS
   D-Glucose [extracellular space] + Phosphoenolpyruvate [cytosol] <-> Pyruvate [cytosol] + D-glucose-6-phosphate [cytosol]
   Genes: BCV67_RS15145

14. trehalose transport via PEP:Pyr PTS
   Phosphoenolpyruvate [cytosol] + TRHL [extracellular space] <-> Pyruvate [cytosol] + Trehalose 6-phosphate [cytosol]
   Genes: BCV67_RS15145

15. ATP phosphohydrolase (glycerol-3-phosphate-importing), EC 3.6.3.20, 7.6.2.j
   H2O [cytosol] + ATP [cytosol] + Glycerol-3-phosphate [extracellular space] -> ADP [cytosol] + Phosphate [cytosol] + H+ [cytosol] + Glycerol-3-phosphate [cytosol]
   Genes: BCV67_RS01995

16. Na+/glutamate symport
   L-Glutamate [extracellular space] + Na+ [extracellular space] <-> L-Glutamate [cytosol] + Na+ [cytosol]
   Genes: BCV67_RS05180 and BCV67_RS05745 and BCV67_RS16585

17. nonpolar-amino-acid-transporting ATPase, EC 3.6.3.22
   H2O [cytosol] + ATP [cytosol] + L-Methionine [extracellular space] -> ADP [cytosol] + Phosphate [cytosol] + L-Methionine [cytosol] + H+ [cytosol]
   Genes: BCV67_RS06825 and BCV67_RS06830

18. spermidine transport via ABC system, EC 3.6.3.31
   H2O [cytosol] + ATP [cytosol] + Spermidine [extracellular space] -> ADP [cytosol] + Phosphate [cytosol] + H+ [cytosol] + Spermidine [cytosol]
   Genes: BCV67_RS02890 and BCV67_RS02895 and BCV67_RS02900

19. D-xylose transport in via proton symport
   H+ [extracellular space] + Xylose [extracellular space] <-> H+ [cytosol] + Xylose [cytosol]
   Genes: BCV67_RS00525

20. D-methionine transport via ABC system, EC 7.4.2.j
   H2O [cytosol] + ATP [cytosol] + D-Methionine [extracellular space] -> ADP [cytosol] + Phosphate [cytosol] + H+ [cytosol] + D-Methionine [cytosol]
   Genes: BCV67_RS06825 and BCV67_RS06830

21. putrescine transport via ABC system, EC 3.6.3.31
   H2O [cytosol] + ATP [cytosol] + Putrescine [extracellular space] -> ADP [cytosol] + Phosphate [cytosol] + H+ [cytosol] + Putrescine [cytosol]
   Genes: BCV67_RS02890 and BCV67_RS02895 and BCV67_RS02900

22. acetoacetate transport via proton symport
   H+ [extracellular space] + Acetoacetate [extracellular space] <-> H+ [cytosol] + Acetoacetate [cytosol]
   Genes: BCV67_RS09255

23. Butyrate transport via proton symport, reversible
   H+ [extracellular space] + Butyrate [extracellular space] <-> H+ [cytosol] + Butyrate [cytosol]
   Genes: BCV67_RS09255

24. manganese transport in via proton symport, EC 2.A.55.-.-
   Mn2+ [extracellular space] + H+ [extracellular space] -> Mn2+ [cytosol] + H+ [cytosol]

Subsystem: Transport, Inner Membrane